Metabolic pathways - Halothiobacillus diazotrophicus (part 5 of 6)
KEGG pathway haz01100
Organism: Halothiobacillus diazotrophicus (Prokaryotes > Bacteria > other Gammaproteobacteria > Halothiobacillus)
Projected from a reference pathway through KEGG orthologs, so not all of it need apply to this organism.

## Further reactions
* 3-Oxopropanoate <=> beta-Alanine. L-Alanine + 3-Oxopropanoate <=> Pyruvate + beta-Alanine (R00907, EC 2.6.1.18). Catalysed by beta-alanine--pyruvate transaminase: A9404_08875.
* 3-Oxopropanoate <=> beta-Alanine. beta-Alanine + 2-Oxoglutarate <=> 3-Oxopropanoate + L-Glutamate (R00908, EC 2.6.1.19). Catalysed by 4-aminobutyrate aminotransferase: A9404_08900.
* L-Glutamate <=> L-Glutamine. L-Glutamine + H2O <=> L-Glutamate + Ammonia (R00256, EC 6.3.5.5). Catalysed by carbamoyl-phosphate synthase large subunit: A9404_03315; carbamoyl-phosphate synthase small subunit: A9404_03320.
* 2-Oxoglutarate <=> L-Glutamate. 2 L-Glutamate + NADP+ <=> L-Glutamine + 2-Oxoglutarate + NADPH + H+ (R00114, EC 1.4.1.13). Catalysed by glutamate synthase (NADPH) large chain: A9404_07595; glutamate synthase (NADPH) small chain: A9404_06735.
* (4R)-4-Hydroxy-2-oxoglutarate <=> L-erythro-4-Hydroxyglutamate. L-erythro-4-Hydroxyglutamate + 2-Oxoglutarate <=> (4R)-4-Hydroxy-2-oxoglutarate + L-Glutamate (R05052, EC 2.6.1.1). Catalysed by aspartate aminotransferase: A9404_10715.
* (4R)-4-Hydroxy-2-oxoglutarate <=> L-erythro-4-Hydroxyglutamate. D-Aspartate + (4R)-4-Hydroxy-2-oxoglutarate <=> Oxaloacetate + L-erythro-4-Hydroxyglutamate (R05053, EC 2.6.1.21). Catalysed by D-alanine transaminase: A9404_05990.
* Glyoxylate <=> Glycolate. Glycolate + Acceptor <=> Glyoxylate + Reduced acceptor (R00476, EC 1.1.99.14). Catalysed by glycolate dehydrogenase iron-sulfur subunit: A9404_10845.
* Acetate <=> Acetyl adenylate. ATP + Acetate <=> Diphosphate + Acetyl adenylate (R00316, EC 6.2.1.1). Catalysed by acetyl-CoA synthetase: A9404_10865.
* Acetyl adenylate <=> Acetyl-CoA. Acetyl adenylate + CoA <=> AMP + Acetyl-CoA (R00236, EC 6.2.1.1). Catalysed by acetyl-CoA synthetase: A9404_10865.
* Pyruvate <=> Acetyl-CoA. Pyruvate + CoA + NAD+ <=> Acetyl-CoA + CO2 + NADH + H+ (R00209, EC 1.2.1.104). Catalysed by pyruvate dehydrogenase E1 component: A9404_03270; dihydrolipoyl dehydrogenase: A9404_03280; pyruvate dehydrogenase E2 component (dihydrolipoyllysine-residue acetyltransferase): A9404_03275.
* Pyruvate <=> L-Cysteine. L-Cysteine + H2O <=> Hydrogen sulfide + Pyruvate + Ammonia (R00782, EC 4.4.1.13). Catalysed by cysteine-S-conjugate beta-lyase: A9404_02445.
* L-Cystine <=> Thiocysteine. L-Cystine + H2O <=> Pyruvate + Ammonia + Thiocysteine (R02408, EC 4.4.1.13). Catalysed by cysteine-S-conjugate beta-lyase: A9404_02445.
* L-Cysteate <=> 3-Sulfopyruvate. L-Cysteate + 2-Oxoglutarate <=> 3-Sulfopyruvate + L-Glutamate (R02433, EC 2.6.1.1). Catalysed by aspartate aminotransferase: A9404_10715.
* Pyruvate <=> D-Alanine. D-Alanine + 2-Oxoglutarate <=> Pyruvate + D-Glutamate (R01148, EC 2.6.1.21). Catalysed by D-alanine transaminase: A9404_05990.
* D-Alanine <=> D-Alanyl-D-alanine. ATP + 2 D-Alanine <=> ADP + Orthophosphate + D-Alanyl-D-alanine (R01150, EC 6.3.2.4). Catalysed by D-alanine-D-alanine ligase: A9404_11660.
* Pyruvate <=> D-Alanine. D-Amino acid + Pyruvate <=> 2-Oxo acid + D-Alanine (R01344, EC 2.6.1.21). Catalysed by D-alanine transaminase: A9404_05990.
* Pyruvate <=> Mercaptopyruvate. Mercaptopyruvate + Thioredoxin <=> Hydrogen sulfide + Pyruvate + Thioredoxin disulfide (R03105, EC 2.8.1.2). Catalysed by thiosulfate/3-mercaptopyruvate sulfurtransferase: A9404_03330, A9404_06620, A9404_08500, A9404_11335.
* Pyruvate <=> Acetate. Pyruvate + Ubiquinone + H2O <=> Acetate + Ubiquinol + CO2 (R03145, EC 1.2.5.1). Catalysed by pyruvate dehydrogenase (quinone): A9404_02885.
* 3-Sulfinylpyruvate <=> 3-Sulfino-L-alanine. 3-Sulfino-L-alanine + 2-Oxoglutarate <=> 3-Sulfinylpyruvate + L-Glutamate (R02619, EC 2.6.1.1). Catalysed by aspartate aminotransferase: A9404_10715.
* L-Cysteine + [Enzyme]-cysteine <=> [Enzyme]-S-sulfanylcysteine. [Enzyme]-cysteine + L-Cysteine <=> [Enzyme]-S-sulfanylcysteine + L-Alanine (R07460, EC 2.8.1.7). Catalysed by cysteine desulfurase: A9404_01555, A9404_01735.
* Mercaptopyruvate <=> L-Cysteine. L-Cysteine + 2-Oxoglutarate <=> Mercaptopyruvate + Glutamate (R00896, EC 2.6.1.1). Catalysed by aspartate aminotransferase: A9404_10715.
* Phosphoenolpyruvate <=> Pyruvate. Nucleoside triphosphate + Pyruvate <=> NDP + Phosphoenolpyruvate (R02320, EC 2.7.1.40). Catalysed by pyruvate kinase: A9404_05270, A9404_07165.
* Oxaloacetate <=> L-Aspartate. L-Aspartate + H2O + Oxygen <=> Oxaloacetate + Ammonia + Hydrogen peroxide (R00357, EC 1.4.3.16). Catalysed by L-aspartate oxidase: A9404_05395.
* 2-Oxoglutarate <=> Succinyl-CoA. 2-Oxoglutarate + CoA + NAD+ <=> Succinyl-CoA + CO2 + NADH + H+ (R08549, EC 1.2.1.105). Catalysed by dihydrolipoyl dehydrogenase: A9404_03280.
* 5'-S-Methyl-5'-thioinosine <=> S-Methyl-5-thio-D-ribose 1-phosphate. 5'-S-Methyl-5'-thioinosine + Orthophosphate <=> Hypoxanthine + S-Methyl-5-thio-D-ribose 1-phosphate (R09668, EC 2.4.2.44). Catalysed by 5'-methylthioinosine phosphorylase: A9404_03950.
* (S)-3-Hydroxyisobutyrate <=> (S)-Methylmalonate semialdehyde. (S)-3-Hydroxyisobutyrate + NAD+ <=> (S)-Methylmalonate semialdehyde + NADH + H+ (R05066, EC 1.1.1.31). Catalysed by 3-hydroxyisobutyrate dehydrogenase: A9404_09110.
* (S)-Methylmalonate semialdehyde <=> Propanoyl-CoA. (S)-Methylmalonate semialdehyde + CoA + NAD+ <=> Propanoyl-CoA + CO2 + NADH + H+ (R00935, EC 1.2.1.27). Catalysed by malonate-semialdehyde dehydrogenase (acetylating) / methylmalonate-semialdehyde dehydrogenase: A9404_08880.
* (S)-Methylmalonate semialdehyde <=> L-3-Aminoisobutanoate. L-Alanine + (S)-Methylmalonate semialdehyde <=> Pyruvate + L-3-Aminoisobutanoate (R04187, EC 2.6.1.18). Catalysed by beta-alanine--pyruvate transaminase: A9404_08875.
* (9Z,12Z,15Z)-Octadecatrienoic acid <=> Phosphatidylcholine. Phosphatidylcholine + H2O <=> 1-Acyl-sn-glycero-3-phosphocholine + (9Z,12Z,15Z)-Octadecatrienoic acid (R07859, EC 3.1.1.4). Catalysed by phospholipase A1/A2: A9404_05130.
* Phosphatidylcholine <=> Phosphatidate. Phosphatidylcholine + H2O <=> Phosphatidate + Choline (R01310, EC 3.1.4.4). Catalysed by phospholipase D1/2: A9404_11240.
* (9Z,12Z,15Z)-Octadecatrienoic acid <=> Phosphatidylcholine. Phosphatidylcholine + H2O <=> 2-Acyl-sn-glycero-3-phosphocholine + (9Z,12Z,15Z)-Octadecatrienoic acid (R07860, EC 3.1.1.32). Catalysed by phospholipase A1/A2: A9404_05130.
* D-Phenylalanine <=> Phenylpyruvate. D-Phenylalanine + H2O + Quinone <=> Phenylpyruvate + Ammonia + Hydroquinone (R01374, EC 1.4.5.1). Catalysed by D-amino-acid dehydrogenase: A9404_08985.
* D-Phenylalanine <=> Phenylpyruvate. D-Phenylalanine + 2-Oxoglutarate <=> Phenylpyruvate + D-Glutamate (R01582, EC 2.6.1.21). Catalysed by D-alanine transaminase: A9404_05990.
* 2-Phenylacetamide <=> Phenylacetic acid. 2-Phenylacetamide + H2O <=> Phenylacetic acid + Ammonia (R02540, EC 3.5.1.4). Catalysed by amidase: amiE (A9404_04845).
* 3-Fumarylpyruvate <=> Fumarate + Pyruvate. 3-Fumarylpyruvate + H2O <=> Fumarate + Pyruvate (R01085, EC 3.7.1.20). Catalysed by fumarylpyruvate hydrolase: A9404_01460.
* L-Phenylalanine <=> 2-Phenylacetamide. L-Phenylalanine + Oxygen <=> 2-Phenylacetamide + CO2 (R00698, EC 1.11.1.21). Catalysed by catalase-peroxidase: A9404_03575.
* 4-Coumaryl alcohol <=> p-Hydroxyphenyl lignin (R04007, EC 1.11.1.21). Catalysed by catalase-peroxidase: A9404_03575.
* Coniferyl alcohol <=> Guaiacyl lignin (R02596, EC 1.11.1.21). Catalysed by catalase-peroxidase: A9404_03575.
* Sinapyl alcohol <=> Syringyl lignin (R03919, EC 1.11.1.21). Catalysed by catalase-peroxidase: A9404_03575.
* Itaconate <=> Itaconyl-CoA. ATP + Itaconate + CoA <=> ADP + Orthophosphate + Itaconyl-CoA (R02404, EC 6.2.1.5). Catalysed by succinyl-CoA synthetase alpha subunit: A9404_07235; succinyl-CoA synthetase beta subunit: A9404_07230.
* D-Fructose 6-phosphate <=> D-Fructose 1,6-bisphosphate. Diphosphate + D-Fructose 6-phosphate <=> Orthophosphate + D-Fructose 1,6-bisphosphate (R00764, EC 2.7.1.90). Catalysed by ATP-dependent phosphofructokinase / diphosphate-dependent phosphofructokinase: A9404_07330.
* D-Ribulose 5-phosphate <=> D-Ribulose. ATP + D-Ribulose <=> ADP + D-Ribulose 5-phosphate (R01526, EC 2.7.1.47). Catalysed by D-ribulokinase: A9404_04765.
* GTP <=> GMP. GTP + H2O <=> GMP + Diphosphate (R00426, EC 3.6.1.9). Catalysed by nucleoside triphosphate diphosphatase: A9404_05970.
* GTP <=> Guanosine 3'-diphosphate 5'-triphosphate. ATP + GTP <=> AMP + Guanosine 3'-diphosphate 5'-triphosphate (R00429, EC 2.7.6.5). Catalysed by GTP pyrophosphokinase: A9404_07405; GTP diphosphokinase / guanosine-3',5'-bis(diphosphate) 3'-diphosphatase: A9404_09190.
* Guanosine 3'-diphosphate 5'-triphosphate <=> Guanosine 3',5'-bis(diphosphate). Guanosine 3'-diphosphate 5'-triphosphate + H2O <=> Guanosine 3',5'-bis(diphosphate) + Orthophosphate (R03409, EC 3.6.1.11, 3.6.1.40). Catalysed by exopolyphosphatase / guanosine-5'-triphosphate,3'-diphosphate pyrophosphatase: A9404_07150.
* Guanosine 3',5'-bis(diphosphate) <=> GDP. Guanosine 3',5'-bis(diphosphate) + H2O <=> GDP + Diphosphate (R00336, EC 3.1.7.2). Catalysed by GTP diphosphokinase / guanosine-3',5'-bis(diphosphate) 3'-diphosphatase: A9404_09190.
* GDP <=> GTP. GTP + Pyruvate <=> GDP + Phosphoenolpyruvate (R00430, EC 2.7.1.40). Catalysed by pyruvate kinase: A9404_05270, A9404_07165.
* 3',5'-Cyclic GMP <=> GMP. 3',5'-Cyclic GMP + H2O <=> GMP (R01234, EC 3.1.4.17). Catalysed by 3',5'-cyclic-nucleotide phosphodiesterase: A9404_02410.
* Guanine <=> GMP. GMP + Diphosphate <=> Guanine + 5-Phospho-alpha-D-ribose 1-diphosphate (R01229, EC 2.4.2.8). Catalysed by hypoxanthine phosphoribosyltransferase: A9404_03955.
* Xanthine <=> Xanthosine 5'-phosphate. Xanthosine 5'-phosphate + Diphosphate <=> Xanthine + 5-Phospho-alpha-D-ribose 1-diphosphate (R02142, EC 2.4.2.8). Catalysed by hypoxanthine phosphoribosyltransferase: A9404_03955.
* Xanthosine 5'-phosphate <=> Xanthosine. Xanthosine 5'-phosphate + H2O <=> Xanthosine + Orthophosphate (R02719, EC 3.1.3.5). Catalysed by 5'/3'-nucleotidase: A9404_11105.
* Xanthosine <=> Xanthine. Xanthosine + Orthophosphate <=> Xanthine + alpha-D-Ribose 1-phosphate (R02297, EC 2.4.2.1). Catalysed by purine/pyrimidine-nucleoside phosphorylase: A9404_11490.
* dGTP <=> dGMP. dGTP + H2O <=> dGMP + Diphosphate (R01855, EC 3.6.1.-). Catalysed by XTP/dITP diphosphohydrolase: A9404_08640.
* dGTP <=> Deoxyguanosine. dGTP + H2O <=> Deoxyguanosine + Triphosphate (R01856, EC 3.1.5.1). Catalysed by dGTPase: A9404_09115.
* Deoxyguanosine <=> dGMP. dGMP + H2O <=> Deoxyguanosine + Orthophosphate (R01968, EC 3.1.3.5, 3.1.3.89). Catalysed by 5'/3'-nucleotidase: A9404_11105; 5'-deoxynucleotidase: A9404_09120.
* Dihydrofolate <=> Folate. Dihydrofolate + NAD+ <=> Folate + NADH + H+ (R02235, EC 1.5.1.3). Catalysed by dihydrofolate reductase: A9404_06395.
* Folate <=> Tetrahydrofolate. Tetrahydrofolate + 2 NAD+ <=> Folate + 2 NADH + 2 H+ (R00937, EC 1.5.1.3). Catalysed by dihydrofolate reductase: A9404_06395.
* Folinic acid <=> 5,10-Methenyltetrahydrofolate. ATP + Folinic acid + H+ <=> ADP + Orthophosphate + 5,10-Methenyltetrahydrofolate (R02301, EC 6.3.3.2). Catalysed by 5-formyltetrahydrofolate cyclo-ligase: A9404_03740.
* Tetrahydrofolate <=> 10-Formyltetrahydrofolate. L-Methionyl-tRNA + 10-Formyltetrahydrofolate <=> Tetrahydrofolate + N-Formylmethionyl-tRNA (R03940, EC 2.1.2.9). Catalysed by methionyl-tRNA formyltransferase: A9404_10045.
* Tetrahydrofolate <=> 5,10-Methenyltetrahydrofolate. 5'-Phosphoribosylglycinamide + 5,10-Methenyltetrahydrofolate + H2O <=> 5'-Phosphoribosyl-N-formylglycinamide + Tetrahydrofolate (R04326, EC 2.1.2.2). Catalysed by phosphoribosylglycinamide formyltransferase 1: A9404_04730.
* Folate <=> Tetrahydrofolate. Tetrahydrofolate + 2 NADP+ <=> Folate + 2 NADPH + 2 H+ (R00940, EC 1.5.1.3). Catalysed by dihydrofolate reductase: A9404_06395.
* Dihydrofolate <=> Folate. Dihydrofolate + NADP+ <=> Folate + NADPH + H+ (R02236, EC 1.5.1.3). Catalysed by dihydrofolate reductase: A9404_06395.
* Thiosulfate <=> Sulfite. Thiosulfate + Cyanide ion <=> Sulfite + Thiocyanate (R01931, EC 2.8.1.1). Catalysed by thiosulfate/3-mercaptopyruvate sulfurtransferase: A9404_03330, A9404_06620, A9404_08500, A9404_11335.
* P1,P4-Bis(5'-adenosyl)tetraphosphate <=> ADP. P1,P4-Bis(5'-adenosyl)tetraphosphate + H2O <=> 2 ADP (R00125, EC 3.6.1.41). Catalysed by bis(5'-nucleosyl)-tetraphosphatase (symmetrical): A9404_06065.
* Adenosine <=> Adenine. Adenosine + Orthophosphate <=> Adenine + alpha-D-Ribose 1-phosphate (R01561, EC 2.4.2.1). Catalysed by purine-nucleoside/S-methyl-5'-thioadenosine phosphorylase / adenosine deaminase: A9404_10900; purine/pyrimidine-nucleoside phosphorylase: A9404_11490.
* ATP <=> AMP. ATP + H2O <=> AMP + Diphosphate (R00087, EC 3.6.1.9). Catalysed by nucleoside triphosphate diphosphatase: A9404_05970.
* 3',5'-Cyclic AMP <=> AMP. 3',5'-Cyclic AMP + H2O <=> AMP (R00191, EC 3.1.4.17). Catalysed by 3',5'-cyclic-nucleotide phosphodiesterase: A9404_02410.
* dATP <=> dADP. dATP + Pyruvate <=> dADP + Phosphoenolpyruvate (R01138, EC 2.7.1.40). Catalysed by pyruvate kinase: A9404_05270, A9404_07165.
* dADP <=> dAMP. ATP + dAMP <=> ADP + dADP (R01547, EC 2.7.4.3). Catalysed by adenylate kinase: A9404_06025.
* dAMP <=> Deoxyadenosine. dAMP + H2O <=> Deoxyadenosine + Orthophosphate (R02088, EC 3.1.3.5, 3.1.3.89). Catalysed by 5'/3'-nucleotidase: A9404_11105; 5'-deoxynucleotidase: A9404_09120.
* Deoxyadenosine <=> Deoxyinosine. Deoxyadenosine + H2O <=> Deoxyinosine + Ammonia (R02556, EC 3.5.4.4). Catalysed by adenosine deaminase: A9404_00910.
* Sulfur <=> Hydrogen sulfide. 4 Sulfur + 4 H2O + Oxygen <=> 2 Hydrogen sulfide + 2 Sulfite (R07365, EC 1.13.11.55). Catalysed by sulfur oxygenase/reductase: A9404_02545.
* Methanesulfonic acid <=> Sulfite. Methanesulfonic acid + NADH + H+ + Oxygen <=> Formaldehyde + NAD+ + Sulfite + H2O (R09513, EC 1.14.13.111). Catalysed by toluene monooxygenase system ferredoxin subunit: A9404_01470.
* Cob(I)yrinate a,c diamide <=> Adenosyl cobyrinate a,c diamide. Cob(I)yrinate a,c diamide + ATP <=> Adenosyl cobyrinate a,c diamide + Triphosphate (R05220, EC 2.5.1.17). Catalysed by cob(I)alamin adenosyltransferase: A9404_02905.
* Hypoxanthine <=> Adenine. Adenine + H2O <=> Hypoxanthine + Ammonia (R01244, EC 3.5.4.2). Catalysed by adenine deaminase: A9404_00860.
* IMP <=> Hypoxanthine. IMP + Diphosphate <=> Hypoxanthine + 5-Phospho-alpha-D-ribose 1-diphosphate (R01132, EC 2.4.2.8). Catalysed by hypoxanthine phosphoribosyltransferase: A9404_03955.
* Dimethylallyl diphosphate <=> tRNA containing 6-isopentenyladenosine. Dimethylallyl diphosphate + tRNA adenine <=> Diphosphate + tRNA containing 6-isopentenyladenosine (R01122, EC 2.5.1.75). Catalysed by tRNA dimethylallyltransferase: A9404_11000.
* D-Fructose <=> D-Fructose 6-phosphate. ATP + D-Fructose <=> ADP + D-Fructose 6-phosphate (R00760, EC 2.7.1.4). Catalysed by fructokinase: A9404_11525.
* D-Fructose <=> D-Fructose 1-phosphate. ATP + D-Fructose <=> ADP + D-Fructose 1-phosphate (R00866, EC 2.7.1.3). Catalysed by ketohexokinase: A9404_09215.
* D-Fructose 1-phosphate <=> Glycerone phosphate. D-Fructose 1-phosphate <=> Glycerone phosphate + D-Glyceraldehyde (R02568, EC 4.1.2.13). Catalysed by fructose-bisphosphate aldolase, class II: A9404_07160.
* D-Mannose <=> D-Mannose 6-phosphate. Protein N(pi)-phospho-L-histidine + D-Mannose <=> Protein histidine + D-Mannose 6-phosphate (R02630, EC 2.7.1.191). Catalysed by mannose PTS system EIIA component: A9404_01085.
* beta-D-Glucose <=> beta-D-Glucose 6-phosphate. ATP + beta-D-Glucose <=> ADP + beta-D-Glucose 6-phosphate (R01600, EC 2.7.1.2). Catalysed by glucokinase: A9404_05870.
* CTP <=> CMP. CTP + H2O <=> CMP + Diphosphate (R00515, EC 3.6.1.9, 3.6.1.-). Catalysed by nucleoside triphosphate diphosphatase: A9404_05970; nucleoside triphosphate pyrophosphatase: A9404_03450.
* CMP <=> Cytidine. CMP + H2O <=> Cytidine + Orthophosphate (R00511, EC 3.1.3.5). Catalysed by 5'/3'-nucleotidase: A9404_11105.
* Cytidine <=> Cytosine. Cytidine + Orthophosphate <=> Cytosine + alpha-D-Ribose 1-phosphate (R02296, EC 2.4.2.2). Catalysed by purine/pyrimidine-nucleoside phosphorylase: A9404_11490.
* CDP <=> CMP. ATP + CMP <=> ADP + CDP (R00512, EC 2.7.4.25). Catalysed by CMP/dCMP kinase: A9404_04640.
* dCTP <=> dUTP. dCTP + H2O <=> dUTP + Ammonia (R02325, EC 3.5.4.13). Catalysed by dCTP deaminase: dcd (A9404_00240).
* dUDP <=> dUMP. ATP + dUMP <=> ADP + dUDP (R02098, EC 2.7.4.9). Catalysed by dTMP kinase: A9404_05605.
* D-Lysine <=> 6-Amino-2-oxohexanoate. D-Lysine + 2-Oxo acid <=> 6-Amino-2-oxohexanoate + D-Amino acid (R02851, EC 2.6.1.21). Catalysed by D-alanine transaminase: A9404_05990.
* L-Serine <=> 5,10-Methylenetetrahydromethanopterin. L-Serine + 5,6,7,8-Tetrahydromethanopterin <=> 5,10-Methylenetetrahydromethanopterin + Glycine + H2O (R09099, EC 2.1.2.1). Catalysed by glycine hydroxymethyltransferase: glyA.
* N-Acetyl-D-glucosamine <=> N-Acetyl-alpha-D-glucosamine 1-phosphate. N-Acetyl-D-glucosamine + ATP <=> N-Acetyl-alpha-D-glucosamine 1-phosphate + ADP (R08968, EC 2.7.1.162, 2.7.1.-). Catalysed by N-acetylmuramate 1-kinase: A9404_10410.
* Chitobiose <=> N-Acetyl-D-glucosamine. Chitobiose + H2O <=> 2 N-Acetyl-D-glucosamine (R00022, EC 3.2.1.52). Catalysed by beta-N-acetylhexosaminidase: A9404_03960.
* Uroporphyrinogen I <=> Coproporphyrinogen I. Uroporphyrinogen I <=> Coproporphyrinogen I + 4 CO2 (R04972, EC 4.1.1.37). Catalysed by uroporphyrinogen decarboxylase: A9404_06740.
* Heme <=> Heme O. Heme + H2O + trans,trans-Farnesyl diphosphate <=> Heme O + Diphosphate (R07411, EC 2.5.1.141). Catalysed by heme o synthase: A9404_11365, A9404_11795.
* Heme O <=> Heme A. Heme O + H2O + 2 Acceptor <=> Heme A + 2 Reduced acceptor (R07412, EC 1.17.99.9). Catalysed by heme a synthase: A9404_11345.
* Hydroxyproline <=> L-1-Pyrroline-3-hydroxy-5-carboxylate. Hydroxyproline + NAD+ <=> L-1-Pyrroline-3-hydroxy-5-carboxylate + NADH + H+ (R03291, EC 1.5.1.2). Catalysed by pyrroline-5-carboxylate reductase: A9404_06680.
* Hydroxyproline <=> L-1-Pyrroline-3-hydroxy-5-carboxylate. Hydroxyproline + NADP+ <=> L-1-Pyrroline-3-hydroxy-5-carboxylate + NADPH + H+ (R03293, EC 1.5.1.2). Catalysed by pyrroline-5-carboxylate reductase: A9404_06680.
* alpha-D-Ribose 1-phosphate <=> D-Ribose 5-phosphate (R01057, EC 5.4.2.2). Catalysed by phosphoglucomutase: A9404_06405.
* UMP <=> UTP. UTP + H2O <=> UMP + Diphosphate (R00662, EC 3.6.1.9, 3.6.1.-). Catalysed by nucleoside triphosphate diphosphatase: A9404_05970; nucleoside triphosphate pyrophosphatase: A9404_03450.
* UMP <=> Uridine. UMP + H2O <=> Uridine + Orthophosphate (R00963, EC 3.1.3.5). Catalysed by 5'/3'-nucleotidase: A9404_11105.
* UMP <=> Uracil. UMP + Diphosphate <=> Uracil + 5-Phospho-alpha-D-ribose 1-diphosphate (R00966, EC 2.4.2.9). Catalysed by pyrimidine operon attenuation protein / uracil phosphoribosyltransferase: A9404_11870.
* Thiamin diphosphate <=> Thiamin monophosphate. Thiamin diphosphate + H2O <=> Thiamin monophosphate + Orthophosphate (R00615, EC 3.6.1.-). Catalysed by ribosome biogenesis GTPase / thiamine phosphate phosphatase: A9404_03350.
* Thiamin diphosphate <=> Thiamin triphosphate. Thiamin diphosphate + ADP <=> Thiamin triphosphate + AMP (R11319, EC 2.7.4.3). Catalysed by adenylate kinase: A9404_06025.
* 1-Phosphatidyl-D-myo-inositol <=> Inositol 1-phosphate. 1-Phosphatidyl-D-myo-inositol + H2O <=> Inositol 1-phosphate + 1,2-Diacyl-sn-glycerol (R03332, EC 3.1.4.3). Catalysed by phospholipase C: A9404_05400, A9404_08420.
* Inositol 1-phosphate <=> myo-Inositol. Inositol 1-phosphate + H2O <=> myo-Inositol + Orthophosphate (R01185, EC 3.1.3.25). Catalysed by myo-inositol-1(or 4)-monophosphatase: A9404_08495, A9404_09410.
* Triacylated phosphatidyl-myo-inositol dimannoside <=> Triacylated phosphatidyl-myo-inositol trimannoside. GDP-D-mannose + Triacylated phosphatidyl-myo-inositol dimannoside <=> GDP + Triacylated phosphatidyl-myo-inositol trimannoside (R11994, EC 2.4.1.-). Catalysed by alpha-1,6-mannosyltransferase: A9404_07400.
* Menaquinone <=> Menaquinol. Menaquinone + H+ + NADH <=> Menaquinol + NAD+ (R02964, EC 1.6.5.2). Catalysed by NAD(P)H dehydrogenase (quinone): A9404_01035.
* 2-Polyprenyl-6-methoxyphenol <=> 2-Polyprenyl-6-methoxy-1,4-benzoquinone. 2-Polyprenyl-6-methoxyphenol + Oxygen <=> 2-Polyprenyl-6-methoxy-1,4-benzoquinone + H2O (R08773, EC 1.14.13.-). Catalysed by 2-octaprenyl-6-methoxyphenol hydroxylase: A9404_02565.
* 2-Polyprenyl-6-methoxy-1,4-benzoquinone <=> 2-Polyprenyl-3-methyl-6-methoxy-1,4-benzoquinone. 2-Polyprenyl-6-methoxy-1,4-benzoquinone + S-Adenosyl-L-methionine <=> 2-Polyprenyl-3-methyl-6-methoxy-1,4-benzoquinone + S-Adenosyl-L-homocysteine (R08774). Catalysed by demethylmenaquinone methyltransferase / 2-methoxy-6-polyprenyl-1,4-benzoquinol methylase: A9404_04615.
* 2-Polyprenyl-3-methyl-6-methoxy-1,4-benzoquinone <=> 2-Polyprenyl-3-methyl-5-hydroxy-6-methoxy-1,4-benzoquinone. 2-Polyprenyl-3-methyl-6-methoxy-1,4-benzoquinone + Reduced acceptor + Oxygen <=> 2-Polyprenyl-3-methyl-5-hydroxy-6-methoxy-1,4-benzoquinone + Acceptor + H2O (R08775, EC 1.14.13.-). Catalysed by 3-demethoxyubiquinol 3-hydroxylase: A9404_02560.
* Links Ubiquinol and Ubiquinone. 2 Ubiquinol + Oxygen + 4 H+ <=> 2 Ubiquinone + 2 H2O + 4 H+ (R11325, EC 7.1.1.7). Catalysed by cytochrome bd ubiquinol oxidase subunit I: A9404_12155; cytochrome bd ubiquinol oxidase subunit II: A9404_12150.
* Links Ubiquinol and Ubiquinone. 2 Ubiquinol + Oxygen + 8 H+ <=> 2 Ubiquinone + 2 H2O + 8 H+ (R11335, EC 7.1.1.3). Catalysed by cytochrome o ubiquinol oxidase subunit II: A9404_11790; cytochrome o ubiquinol oxidase subunit I: A9404_11785.
* meso-2,6-Diaminoheptanedioate <=> UDP-N-acetylmuramoyl-L-alanyl-gamma-D-glutamyl-meso-2,6-diaminopimelate. ATP + UDP-N-acetylmuramoyl-L-alanyl-D-glutamate + meso-2,6-Diaminoheptanedioate <=> ADP + Orthophosphate + UDP-N-acetylmuramoyl-L-alanyl-gamma-D-glutamyl-meso-2,6-diaminopimelate (R02788, EC 6.3.2.13). Catalysed by UDP-N-acetylmuramoyl-L-alanyl-D-glutamate--2,6-diaminopimelate ligase: A9404_11625.
* UDP-N-acetylmuramoyl-L-alanyl-gamma-D-glutamyl-meso-2,6-diaminopimelate <=> UDP-N-acetylmuramoyl-L-alanyl-D-glutamyl-6-carboxy-L-lysyl-D-alanyl-D-alanine. ATP + UDP-N-acetylmuramoyl-L-alanyl-gamma-D-glutamyl-meso-2,6-diaminopimelate + D-Alanyl-D-alanine <=> ADP + Orthophosphate + UDP-N-acetylmuramoyl-L-alanyl-D-glutamyl-6-carboxy-L-lysyl-D-alanyl-D-alanine (R04617, EC 6.3.2.10). Catalysed by UDP-N-acetylmuramoyl-tripeptide--D-alanyl-D-alanine ligase: A9404_11630.
* UDP-N-acetylmuramoyl-L-alanyl-D-glutamyl-6-carboxy-L-lysyl-D-alanyl-D-alanine <=> Undecaprenyl-diphospho-N-acetylmuramoyl-L-alanyl-D-glutamyl-meso-2,6-diaminopimeloyl-D-alanyl-D-alanine. UDP-N-acetylmuramoyl-L-alanyl-D-glutamyl-6-carboxy-L-lysyl-D-alanyl-D-alanine + di-trans,poly-cis-Undecaprenyl phosphate <=> UMP + Undecaprenyl-diphospho-N-acetylmuramoyl-L-alanyl-D-glutamyl-meso-2,6-diaminopimeloyl-D-alanyl-D-alanine (R05630, EC 2.7.8.13). Catalysed by phospho-N-acetylmuramoyl-pentapeptide-transferase: A9404_11635.
* Undecaprenyl-diphospho-N-acetylmuramoyl-L-alanyl-D-glutamyl-meso-2,6-diaminopimeloyl-D-alanyl-D-alanine <=> Undecaprenyl-diphospho-N-acetylmuramoyl-(N-acetylglucosamine)-L-alanyl-D-glutamyl-meso-2,6-diaminopimeloyl-D-alanyl-D-alanine. Undecaprenyl-diphospho-N-acetylmuramoyl-L-alanyl-D-glutamyl-meso-2,6-diaminopimeloyl-D-alanyl-D-alanine + UDP-N-acetyl-alpha-D-glucosamine <=> Undecaprenyl-diphospho-N-acetylmuramoyl-(N-acetylglucosamine)-L-alanyl-D-glutamyl-meso-2,6-diaminopimeloyl-D-alanyl-D-alanine + UDP (R05032, EC 2.4.1.227). Catalysed by UDP-N-acetylglucosamine--N-acetylmuramyl-(pentapeptide) pyrophosphoryl-undecaprenol N-acetylglucosamine transferase: A9404_11650.
* UDP-glucose <=> D-Glucose 1-phosphate. UDP-glucose + H2O <=> UMP + D-Glucose 1-phosphate (R00287, EC 3.6.1.9). Catalysed by nucleoside triphosphate diphosphatase: A9404_05970.
* Sucrose <=> D-Glucose + D-Fructose. Sucrose + H2O <=> D-Fructose + D-Glucose (R00801, EC 3.2.1.26). Catalysed by beta-fructofuranosidase: A9404_10350.
* Sucrose <=> D-Fructose. Sucrose + Amylose <=> D-Fructose + Amylose (R01823, EC 2.4.1.4). Catalysed by amylosucrase: A9404_07600.
* UDP-glucose <=> Cellulose. UDP-glucose + Cellulose <=> UDP + Cellulose (R02889, EC 2.4.1.12). Catalysed by cellulose synthase (UDP-forming): A9404_07275.
* Cellulose <=> Cellodextrin. Cellulose + H2O <=> Cellulose + Cellodextrin (R11307, EC 3.2.1.4). Catalysed by endoglucanase: A9404_07265.
* Cellodextrin <=> Cellobiose (R11308, EC 3.2.1.4). Catalysed by endoglucanase: A9404_07265.
* O-Succinyl-L-homoserine <=> L-Homocysteine. O-Succinyl-L-homoserine + Hydrogen sulfide <=> L-Homocysteine + Succinate (R01288, EC 2.5.1.-). Catalysed by O-succinylhomoserine sulfhydrylase: A9404_02925.
* (Indol-3-yl)acetamide <=> Indole-3-acetate. (Indol-3-yl)acetamide + H2O <=> Indole-3-acetate + Ammonia (R03096, EC 3.5.1.4). Catalysed by amidase: amiE.
* 3-Hydroxyanthranilate <=> Cinnavalininate. 2 3-Hydroxyanthranilate + 4 Oxygen <=> Cinnavalininate + 2 Superoxide + 2 Hydrogen peroxide + 2 H+ (R02670, EC 1.11.1.21). Catalysed by catalase-peroxidase: A9404_03575.
* Nicotinate D-ribonucleotide <=> Deamino-NAD+. Deamino-NAD+ + H2O <=> AMP + Nicotinate D-ribonucleotide (R03004, EC 3.6.1.9). Catalysed by nucleoside triphosphate diphosphatase: A9404_05970.
* Nicotinate D-ribonucleotide <=> Nicotinate D-ribonucleoside. Nicotinate D-ribonucleotide + H2O <=> Nicotinate D-ribonucleoside + Orthophosphate (R03346, EC 3.1.3.5). Catalysed by 5'/3'-nucleotidase: A9404_11105.
* NAD+ <=> NADP+. ATP + NAD+ <=> ADP + NADP+ (R00104, EC 2.7.1.23). Catalysed by NAD+ kinase: A9404_11950.
* NAD+ <=> NADP+. NADPH + NAD+ + H+ <=> NADP+ + NADH + H+ (R13176, EC 7.1.1.1). Catalysed by proton-translocating NAD(P)+ transhydrogenase subunit beta: A9404_09125.
* dGDP <=> dGTP. dGTP + Pyruvate <=> dGDP + Phosphoenolpyruvate (R01858, EC 2.7.1.40). Catalysed by pyruvate kinase: A9404_05270, A9404_07165.
* dGDP <=> dGMP. ATP + dGMP <=> ADP + dGDP (R02090, EC 2.7.4.8). Catalysed by guanylate kinase: A9404_09180.
* dCDP <=> dCMP. ATP + dCMP <=> ADP + dCDP (R01665, EC 2.7.4.25). Catalysed by CMP/dCMP kinase: A9404_04640.
* L-Alanine <=> D-Alanine (R00401, EC 5.1.1.1). Catalysed by alanine racemase: A9404_00045, A9404_08980.
* Formate <=> CO2. Formate + NAD+ <=> H+ + CO2 + NADH (R00519, EC 1.17.1.9). Catalysed by formate dehydrogenase major subunit: A9404_02180; formate dehydrogenase iron-sulfur subunit: A9404_02175; formate dehydrogenase subunit delta: A9404_02190; formate dehydrogenase subunit gamma: A9404_02170.
* 4-Guanidinobutanamide <=> 4-Guanidinobutanoate. 4-Guanidinobutanamide + H2O <=> 4-Guanidinobutanoate + Ammonia (R03180, EC 3.5.1.4). Catalysed by amidase: amiE.
* 4-Guanidinobutanal <=> 4-Guanidinobutanoate. 4-Guanidinobutanal + NAD+ + H2O <=> 4-Guanidinobutanoate + NADH + H+ (R03177, EC 1.2.1.54). Catalysed by 4-guanidinobutyraldehyde dehydrogenase / NAD-dependent aldehyde dehydrogenase: A9404_08905.
* D-Arginine <=> 5-Guanidino-2-oxopentanoate. D-Arginine + 2-Oxo acid <=> 5-Guanidino-2-oxopentanoate + D-Amino acid (R02924, EC 2.6.1.21). Catalysed by D-alanine transaminase: A9404_05990.
* Indole <=> L-Tryptophan. L-Serine + Indole <=> L-Tryptophan + H2O (R00674, EC 4.2.1.20). Catalysed by tryptophan synthase alpha chain: A9404_03035; tryptophan synthase beta chain: A9404_03040.
* Pyridoxal phosphate <=> Pyridoxamine phosphate. Pyridoxamine phosphate + H2O + Oxygen <=> Pyridoxal phosphate + Ammonia + Hydrogen peroxide (R00277, EC 1.4.3.5). Catalysed by pyridoxamine 5'-phosphate oxidase: A9404_09260.
* Tryptamine <=> Indole-3-acetaldehyde. Tryptamine + H2O + Oxygen <=> Indole-3-acetaldehyde + Ammonia + Hydrogen peroxide (R02173, EC 1.4.3.4). Catalysed by monoamine oxidase: A9404_01435.
* Thymine <=> Thymidine. Thymidine + Orthophosphate <=> Thymine + 2-Deoxy-D-ribose 1-phosphate (R01570, EC 2.4.2.2). Catalysed by purine/pyrimidine-nucleoside phosphorylase: A9404_11490.
* dTTP <=> dTMP. dTTP + H2O <=> dTMP + Diphosphate (R11323, EC 3.6.1.9, 3.6.1.-). Catalysed by nucleoside triphosphate diphosphatase: A9404_05970; nucleoside triphosphate pyrophosphatase: A9404_03450.
* Thymidine <=> dTMP. dTMP + H2O <=> Thymidine + Orthophosphate (R01569, EC 3.1.3.5, 3.1.3.89). Catalysed by 5'/3'-nucleotidase: A9404_11105; 5'-deoxynucleotidase: A9404_09120.
* Toluene <=> 4-Cresol. Toluene + NADH + H+ + Oxygen <=> 4-Cresol + NAD+ + H2O (R05666, EC 1.14.13.236). Catalysed by toluene monooxygenase system ferredoxin subunit: A9404_01470.
* 7,8-Diaminononanoate <=> 8-Amino-7-(carboxyamino)nonanoate. 7,8-Diaminononanoate + CO2 <=> 8-Amino-7-(carboxyamino)nonanoate (R12933, EC 6.3.3.3). Catalysed by dethiobiotin synthetase: A9404_06615.
* Biotin <=> Biotinyl-5'-AMP. ATP + Biotin <=> Diphosphate + Biotinyl-5'-AMP (R01074, EC 6.3.4.15). Catalysed by BirA family transcriptional regulator, biotin operon repressor / biotin---[acetyl-CoA-carboxylase] ligase: A9404_10455.
* Biotinyl-5'-AMP <=> Holo-[carboxylase]. Biotinyl-5'-AMP + Apo-[carboxylase] <=> AMP + Holo-[carboxylase] (R05145, EC 6.3.4.15). Catalysed by BirA family transcriptional regulator, biotin operon repressor / biotin---[acetyl-CoA-carboxylase] ligase: A9404_10455.
* (S)-Ureidoglycolate <=> Urea. (S)-Ureidoglycolate <=> Glyoxylate + Urea (R00776, EC 4.3.2.3). Catalysed by ureidoglycolate lyase: A9404_00855.
* Urea <=> Urea-1-carboxylate. ATP + Urea + HCO3- <=> ADP + Orthophosphate + Urea-1-carboxylate (R00774, EC 6.3.4.6). Catalysed by urea/guanidine carboxylase: A9404_00120, A9404_08250.
* Urea-1-carboxylate <=> CO2. Urea-1-carboxylate + H2O <=> 2 CO2 + 2 Ammonia (R00005, EC 3.5.1.54). Catalysed by allophanate hydrolase: A9404_00125.
* HCO3- <=> CO2. HCO3- + H+ <=> CO2 + H2O (R10092, EC 4.2.1.1). Catalysed by carbonic anhydrase: A9404_06290.
* Maltose <=> D-Glucose. Amylose + n D-Glucose <=> n Maltose (R05196, EC 2.4.1.25). Catalysed by 4-alpha-glucanotransferase: A9404_01255.
* 4a-Hydroxytetrahydrobiopterin <=> Dihydrobiopterin. 4a-Hydroxytetrahydrobiopterin <=> Dihydrobiopterin + H2O (R04734, EC 4.2.1.96). Catalysed by 4a-hydroxytetrahydrobiopterin dehydratase: A9404_03340.
